AGORA2 Shigella flexneri K 304: Inositol phosphate metabolism
Organism: Shigella flexneri K 304
3 reactions and 1 gene.

1. Myo-Inositol 1-Phosphatase, EC 3.1.3.25
   H2O + 1D-myo-inositol 1-phosphate(2-) -> myo-inositol + phosphate  (cytosol)
   Genes: SFK304_RS16095
   Rhea 27673; KEGG R01185; MetaNetX MNXR101570

2. Myo-Inositol 3-Phosphatase, EC 3.1.3.25
   H2O + 1D-myo-inositol 3-phosphate(2-) -> myo-inositol + phosphate  (cytosol)
   Genes: SFK304_RS16095
   Rhea 30742; KEGG R01187; MetaNetX MNXR101574

3. Myo-Inositol 4-Phosphatase, EC 3.1.3.25
   H2O + 1D-myo-inositol 4-phosphate(2-) -> myo-inositol + phosphate  (cytosol)
   Genes: SFK304_RS16095
   Rhea 30738; KEGG R01186; MetaNetX MNXR101579